Path2Models BMID000000142135: Butanoate metabolism
Organism: Helicobacter pylori (strain 35A)
5 reactions and 10 genes.
The model assigns no subsystems; reactions are grouped by the KEGG pathway of their KEGG reaction, so a group may be only a fragment of its pathway. Arrows are two-way because the pipeline did not curate directions.

reaction | equation | compartment | EC | gene rule | PMID
MNXR3946_i: succinyl-CoA:acetoacetate CoA-transferase | acetoacetate + succinyl-CoA(5-) <-> acetoacetyl-CoA(4-) + succinate(2-) | intracellular | 2.8.3.5 | HMPREF4655_20910 or HMPREF4655_20911 | -
MNXR341_i: Acetyl-CoA:acetyl-CoA C-acetyltransferase | CoA + acetoacetyl-CoA(4-) <-> 2 acetyl-CoA(4-) | intracellular | 2.3.1.16, 2.3.1.9 | HMPREF4655_20912 | -
MNXR56605_i: pyruvate:ferredoxin 2-oxidoreductase (CoA-acetylating) | H(+) + CO(2) + reduced ferredoxin + acetyl-CoA(4-) <-> CoA + oxidized ferredoxin + pyruvate | intracellular | 1.2.7.-, 1.2.7.1 | HMPREF4655_21297 or HMPREF4655_21298 or HMPREF4655_21299 or HMPREF4655_21300 | -
MNXR4175_i: Acetyl-CoA:formate C-acetyltransferase | CoA + pyruvate <-> acetyl-CoA(4-) + formate | intracellular | 1.97.1.4, 2.3.1.54 | HMPREF4655_21297 or HMPREF4655_21298 or HMPREF4655_21299 or HMPREF4655_21300 | -
MNXR35686_i: Succinate:ubiquinone oxidoreductase | succinate(2-) + Ubiquinone <-> Ubiquinol + fumarate(2-) | intracellular | 1.3.5.1 | HMPREF4655_20431 or HMPREF4655_20432 or HMPREF4655_20433 | -